One subsystem of Path2Models BMID000000142721, a genome-scale metabolic model of Burkholderia pseudomallei 1026b: 5 reactions and 11 genes.
The model assigns no subsystems; reactions are grouped by the KEGG pathway of their KEGG reaction, so a group may be only a fragment of its pathway. Arrows are two-way because the pipeline did not curate directions.

reaction | equation | compartment | EC | gene rule | PMID
(R)-3-Hydroxybutanoate:NAD+ oxidoreductase | (R)-3-hydroxybutanoate + NAD(+) ⇌ H(+) + NADH(2-) + acetoacetate | intracellular | 1.1.1.30 | BP1026B_II0018 or BP1026B_II0393 | -
(S)-3-hydroxy-3-methylglutaryl-CoA acetoacetate-lyase (acetyl-CoA-forming) | acetoacetate + acetyl-CoA(4-) ⇌ (3S)-3-hydroxy-3-methylglutaryl-CoA(5-) | intracellular | 4.1.3.4 | BP1026B_I3173 | -
Acetoacetate carboxy-lyase (acetone-forming) | H(+) + acetoacetate ⇌ CO(2) + acetone | intracellular | 4.1.1.4 | BP1026B_II0019 | -
succinyl-CoA:acetoacetate CoA-transferase | acetoacetate + succinyl-CoA(5-) ⇌ acetoacetyl-CoA(4-) + succinate(2-) | intracellular | 2.8.3.5 | BP1026B_I1920 or BP1026B_I1921 | -
Acetyl-CoA:acetyl-CoA C-acetyltransferase | CoA + acetoacetyl-CoA(4-) ⇌ 2 acetyl-CoA(4-) | intracellular | 2.3.1.16, 2.3.1.9 | BP1026B_I0064 or BP1026B_I1361 or BP1026B_I1470 or BP1026B_I1476 or BP1026B_I3135 | -

Subsystem: Synthesis and degradation of ketone bodies